Drug metabolism - other enzymes in Chlamydomonas reinhardtii
Subsystem of all_models_refined (auz107/DS_Lab), a genome-scale metabolic model of Chlamydomonas reinhardtii. It holds 10 reactions and 13 genes.

1. 6-mercaptopurine phosphoribosyltransferase, EC 2.4.2.8
   6-Mercaptopurine + 5-Phospho-alpha-D-ribose 1-diphosphate => 6-Thioinosine-5'-monophosphate + Diphosphate  (cytosol)
   Genes: CRv4_Au5.s17.g7207.t1 or CRv4_Au5.s3.g11336.t1 or CRv4_Au5.s8.g14643.t1

2. 6-thioinosine 5'-monophosphate:NAD oxidoreductase, EC 1.1.1.205
   6-Thioinosine-5'-monophosphate + H2O + Nicotinamide adenine dinucleotide => 6-Thioxanthine 5'-monophosphate + H+ + Nicotinamide adenine dinucleotide - reduced  (cytosol)
   Genes: CRv4_Au5.s14.g5347.t1

3. 6-thioxanthine 5'-monophosphate:L-glutamine amido-ligase, EC 6.3.5.2
   6-Thioxanthine 5'-monophosphate + ATP + L-Glutamine + H2O => 6-Thioguanosine monophosphate + AMP + L-Glutamate + 2 H+ + Diphosphate  (cytosol)
   Genes: CRv4_Au5.s2.g8657.t1

4. thioguanine phosphoribosyltransferase, EC 2.4.2.8
   5-Phospho-alpha-D-ribose 1-diphosphate + Thioguanine => 6-Thioguanosine monophosphate + Diphosphate  (cytosol)
   Genes: CRv4_Au5.s17.g7207.t1 or CRv4_Au5.s3.g11336.t1 or CRv4_Au5.s8.g14643.t1

5. 5,6-dihydro-5-fluorouracil amidohydrolase, EC 3.5.2.2
   5,6-Dihydro-5-fluorouracil + H+ + H2O => alpha-Fluoro-beta-ureidopropionic acid  (cytosol)
   Genes: CRv4_Au5.s2.g8740.t1

6. alpha-fluoro-beta-ureidopropionic acid amidohydrolase, EC 3.5.1.6
   alpha-Fluoro-beta-ureidopropionic acid + H+ + H2O => alpha-Fluoro-beta-alanine + CO2 + Ammonium  (cytosol)
   Genes: CRv4_Au5.s1.g1425.t1

7. 5-fluorouracil:NADP oxidoreductase, EC 1.3.1.2
   5-Fluorouracil + Nicotinamide adenine dinucleotide phosphate - reduced => 5,6-Dihydro-5-fluorouracil + Nicotinamide adenine dinucleotide phosphate  (cytosol)
   Genes: CRv4_Au5.s13.g4640.t1

8. 5-fluorouracil phosphoribosyltransferase, EC 2.4.2.10
   5-Fluorouracil + 5-Phospho-alpha-D-ribose 1-diphosphate => 5-Fluorouridine monophosphate + H+ + Diphosphate  (cytosol)
   Genes: CRv4_Au5.s1.g1947.t1

9. cytochrome P-450 reductase, cytosol, EC 1.6.2.4
   Oxidized flavoprotein (cytochrome P-450) + H+ + Nicotinamide adenine dinucleotide phosphate - reduced <=> Reduced flavoprotein (cytochrome P-450) + Nicotinamide adenine dinucleotide phosphate  (cytosol)
   Genes: CRv4_Au5.s1.g1752.t1

10. tegafur monooxygenase
   Reduced flavoprotein (cytochrome P-450) + H+ + O2 + Tegafur => 5-Fluorouracil + Oxidized flavoprotein (cytochrome P-450) + H2O + Succinic aldehyde  (cytosol)
   Genes: CRv4_Au5.s7.g14253.t1 or CRv4_Au5.s7.g14520.t1 or CRv4_Au5.s7.g14521.t1

Genes: CRv4_Au5.s2.g8740.t1, CRv4_Au5.s13.g4640.t1, CRv4_Au5.s1.g1947.t1, CRv4_Au5.s17.g7207.t1, CRv4_Au5.s3.g11336.t1, CRv4_Au5.s8.g14643.t1, CRv4_Au5.s14.g5347.t1, CRv4_Au5.s2.g8657.t1, CRv4_Au5.s1.g1425.t1, CRv4_Au5.s1.g1752.t1, CRv4_Au5.s7.g14253.t1, CRv4_Au5.s7.g14520.t1, CRv4_Au5.s7.g14521.t1